Fatty acid oxidation in Listeria monocytogenes J0161
Subsystem of Listeria_monocytogenes_J0161_FSL_R2_499 (opencobra/cobratoolbox), a genome-scale metabolic model of Listeria monocytogenes J0161. It holds 8 reactions and 4 genes.

1. acetyl-CoA C-acyltransferase (butanoyl-CoA) (r), EC 2.3.1.16, 2.3.1.9
   Acetyl-CoA + Butanoyl-CoA <=> 3-Oxohexanoyl-CoA + Coenzyme A  (cytosol)
   Genes: 393130.11.peg.1459 or 393130.11.peg.1459

2. acetyl-CoA C-acyltransferase (hexanoyl-CoA) (r), EC 2.3.1.9
   Acetyl-CoA + Hexanoyl-CoA (n-C6:0CoA) <=> 3-Oxooctanoyl-CoA + Coenzyme A  (cytosol)
   Genes: 393130.11.peg.1459

3. acetyl-CoA C-acyltransferase (octanoyl-CoA) (r), EC 2.3.1.16, 2.3.1.9
   Acetyl-CoA + Octanoyl-CoA (n-C8:0CoA) <=> 3-Oxodecanoyl-CoA + Coenzyme A  (cytosol)
   Genes: 393130.11.peg.1459

4. acetyl-CoA C-acyltransferase (decanoyl-CoA) (r), EC 2.3.1.9
   Acetyl-CoA + Decanoyl-CoA (n-C10:0CoA) <=> 3-Oxododecanoyl-CoA + Coenzyme A  (cytosol)
   Genes: 393130.11.peg.1459

5. acetyl-CoA C-acyltransferase (dodecanoyl-CoA) (r), EC 2.3.1.16, 2.3.1.9
   Acetyl-CoA + Dodecanoyl-CoA (n-C12:0CoA) <=> 3-Oxotetradecanoyl-CoA + Coenzyme A  (cytosol)
   Genes: 393130.11.peg.1459

6. acetyl-CoA C-acyltransferase (tetradecanoyl-CoA) (r), EC 2.3.1.155, 2.3.1.16, 2.3.1.9
   Acetyl-CoA + Tetradecanoyl-CoA (n-C14:0CoA) <=> 3-oxopalmitoyl-CoA(4-) + Coenzyme A  (cytosol)
   Genes: 393130.11.peg.1459

7. Acetyl Coenzyme A Acp Transacylase, EC 2.3.1.-, 2.3.1.179, 2.3.1.180
   acyl carrier protein + Acetyl-CoA <=> Acetyl-ACP + Coenzyme A  (cytosol)
   Genes: 393130.11.peg.2256 and 393130.11.peg.2255

8. Malonyl Coenzyme A-Acp Transacylase, EC 2.3.1.-, 2.3.1.0, 2.3.1.39
   acyl carrier protein + Malonyl-CoA <=> Coenzyme A + Malonyl-[acyl-carrier protein]  (cytosol)
   Genes: 393130.11.peg.1855

Genes: 393130.11.peg.1459, 393130.11.peg.2256, 393130.11.peg.2255, 393130.11.peg.1855